One subsystem of model (BioSystemsUM/merlinv4_paper), a genome-scale metabolic model of an organism or community that the file does not name: 9 reactions and 30 genes.
The model file names no subsystems; reactions are grouped by the subsystem or pathway that their identifiers have in BiGG, VMH, KEGG or MetaCyc, so a group may be only a fragment of its pathway.

1. ATPC10H12N5O13P3+H2OH2O+L-Glutamine+6-Thioxanthine5'-monophosphate=>AMPC10H12N5O7P+Diphosphate+H++L-Glutamate+6-Thioguanosinemonophosphate, EC 6.3.5.2
   ATP C10H12N5O13P3_C10H12N5O13P3 + H2O H2O_H2O + L-Glutamine_C5H10N2O3 + 6-Thioxanthine 5'-monophosphate_C10H11N4O8PS -> AMP C10H12N5O7P_C10H12N5O7P + Diphosphate_P2HO7 + 2 H+_H + L-Glutamate_C5H8NO4 + 6-Thioguanosine monophosphate_C10H12N5O7PS  (3)
   Genes: maker_Scaffold_472-augustus-gene-0.38-mRNA-1 protein AED_0.15 eAED_0.16 QI_0|0.5|0.42|0.71|1|1|7|0|316

2. H++O2O2+Tegafur+Reducedflavoprotein(cytochromeP-450)=>5-Fluorouracil+H2OH2O+Succinicaldehyde+Oxidizedflavoprotein(cytochromeP-450)
   H+_H + O2 O2_O2 + Tegafur_C8H8FN2O3 + Reduced flavoprotein (cytochrome P-450)_XH2 -> 5-Fluorouracil_C4H3FN2O2 + H2O H2O_H2O + Succinic aldehyde_C4H6O2 + Oxidized flavoprotein (cytochrome P-450)_X  (3)
   Genes: maker_Scaffold_141-snap-gene-0.171-mRNA-1 protein AED_0.10 eAED_0.14 QI_0|0.6|0.37|0.93|0.66|0.5|16|0|608

3. 5-Fluorouracil+5-Phospho-alpha-D-ribose1-diphosphate=>Diphosphate+H++5-Fluorouridinemonophosphate, EC 2.4.2.10
   5-Fluorouracil_C4H3FN2O2 + 5-Phospho-alpha-D-ribose 1-diphosphate_C5H8O14P3 -> Diphosphate_P2HO7 + H+_H + 5-Fluorouridine monophosphate_C9H9FN2O9P  (3)
   Genes: genemark_Scaffold_756-abinit-gene-0.11-mRNA-1 protein AED_0.12 eAED_0.12 QI_0|0.90|0.91|1|1|1|12|0|460

4. H++Alpha-Fluoro-beta-ureidopropionicacid+H2OH2O=>Ammonium+CO2CO2+Alpha-Fluoro-beta-alanine, EC 3.5.1.6
   H+_H + Alpha-Fluoro-beta-ureidopropionic acid_C4H7FN2O3 + H2O H2O_H2O -> Ammonium_NH4 + CO2 CO2_CO2 + Alpha-Fluoro-beta-alanine_C3H6FNO2  (3)
   Genes: maker_Scaffold_1312-augustus-gene-0.32-mRNA-1 protein AED_0.09 eAED_0.09 QI_0|1|1|1|1|1|5|159|376

5. H++5,6-Dihydro-5-fluorouracil+H2OH2O=>Alpha-Fluoro-beta-ureidopropionicacid, EC 3.5.2.2
   H+_H + 5,6-Dihydro-5-fluorouracil_C4H4FN2O2 + H2O H2O_H2O -> Alpha-Fluoro-beta-ureidopropionic acid_C4H7FN2O3  (3)
   Genes: maker_Scaffold_1280-augustus-gene-0.123-mRNA-1 protein AED_0.09 eAED_0.09 QI_0|0.75|0.55|0.88|0.87|0.88|9|0|524

6. H++Nicotinamideadeninedinucleotidephosphate-reduced+Oxidizedflavoprotein(cytochromeP-450)<=>Nicotinamideadeninedinucleotidephosphate+Reducedflavoprotein(cytochromeP-450), EC 1.6.2.4
   H+_H + Nicotinamide adenine dinucleotide phosphate - reduced_C21H26N7O17P3 + Oxidized flavoprotein (cytochrome P-450)_X <-> Nicotinamide adenine dinucleotide phosphate_C21H25N7O17P3 + Reduced flavoprotein (cytochrome P-450)_XH2  (3)
   Genes: genemark_Scaffold_763-abinit-gene-0.11-mRNA-1 protein AED_0.15 eAED_0.15 QI_0|0.71|0.62|0.87|1|1|8|0|651

7. Nicotinamideadeninedinucleotidephosphate-reduced+5-Fluorouracil=>Nicotinamideadeninedinucleotidephosphate+5,6-Dihydro-5-fluorouracil, EC 1.3.1.2
   Nicotinamide adenine dinucleotide phosphate - reduced_C21H26N7O17P3 + 5-Fluorouracil_C4H3FN2O2 -> Nicotinamide adenine dinucleotide phosphate_C21H25N7O17P3 + 5,6-Dihydro-5-fluorouracil_C4H4FN2O2  (3)
   Genes: genemark_Scaffold_214-abinit-gene-0.67-mRNA-1 protein AED_0.18 eAED_0.18 QI_43|0.85|0.73|1|1|1|15|0|743

8. 5-Phospho-alpha-D-ribose1-diphosphate+6-Mercaptopurine=>Diphosphate+6-Thioinosine-5'-monophosphate, EC 2.4.2.8
   5-Phospho-alpha-D-ribose 1-diphosphate_C5H8O14P3 + 6-Mercaptopurine_C5H4N4S -> Diphosphate_P2HO7 + 6-Thioinosine-5'-monophosphate_C10H11N4O7PS  (3)
   Genes: genemark_Scaffold_2319-abinit-gene-0.5-mRNA-1 protein AED_0.08 eAED_0.08 QI_0|0.33|0|0.5|1|1|4|0|177

9. Thioguanine+5-Phospho-alpha-D-ribose1-diphosphate=>Diphosphate+6-Thioguanosinemonophosphate, EC 2.4.2.8
   Thioguanine_C5H5N5S + 5-Phospho-alpha-D-ribose 1-diphosphate_C5H8O14P3 -> Diphosphate_P2HO7 + 6-Thioguanosine monophosphate_C10H12N5O7PS  (3)
   Genes: genemark_Scaffold_2319-abinit-gene-0.5-mRNA-1 protein AED_0.08 eAED_0.08 QI_0|0.33|0|0.5|1|1|4|0|177

Genes: maker_Scaffold_141-snap-gene-0.171-mRNA-1, protein, AED_0.10, eAED_0.14, QI_0|0.6|0.37|0.93|0.66|0.5|16|0|608, maker_Scaffold_472-augustus-gene-0.38-mRNA-1, AED_0.15, eAED_0.16, QI_0|0.5|0.42|0.71|1|1|7|0|316, genemark_Scaffold_2319-abinit-gene-0.5-mRNA-1, AED_0.08, eAED_0.08, QI_0|0.33|0|0.5|1|1|4|0|177, maker_Scaffold_1312-augustus-gene-0.32-mRNA-1, AED_0.09, eAED_0.09, QI_0|1|1|1|1|1|5|159|376, genemark_Scaffold_756-abinit-gene-0.11-mRNA-1, AED_0.12, eAED_0.12, QI_0|0.90|0.91|1|1|1|12|0|460, genemark_Scaffold_214-abinit-gene-0.67-mRNA-1, AED_0.18, eAED_0.18, QI_43|0.85|0.73|1|1|1|15|0|743, maker_Scaffold_1280-augustus-gene-0.123-mRNA-1, QI_0|0.75|0.55|0.88|0.87|0.88|9|0|524, genemark_Scaffold_763-abinit-gene-0.11-mRNA-1, eAED_0.15, QI_0|0.71|0.62|0.87|1|1|8|0|651

Subsystem: Drug metabolism - other enzymes